Alanine, aspartate and glutamate metabolism in Saccharomyces cerevisiae S288C
Subsystem of Model Exported from COBRA Toolbox (hongzhonglu/yeast_GEM_multi_omics_analysis), a genome-scale metabolic model of Saccharomyces cerevisiae S288C. It holds 12 reactions and 13 genes.

1. 1-pyrroline-5-carboxylate dehydrogenase (r_0012)
   1-pyrroline-5-carboxylate + 2 H2O + NAD → H+ + L-glutamate + NADH  (cytoplasm)
   Genes: PUT2
   Note: rxnDirection curated (PR #227)

2. L-alanine transaminase (r_0674)
   2-oxoglutarate + L-alanine ⇌ L-glutamate + pyruvate  (cytoplasm)
   Genes: ALT1

3. aspartate transaminase (r_0218)
   2-oxoglutarate + L-aspartate ⇌ L-glutamate + oxaloacetate  (cytoplasm)
   Genes: AAT2

4. 4-aminobutyrate transaminase (r_0068)
   2-oxoglutarate + gamma-aminobutyrate → L-glutamate + succinic semialdehyde  (cytoplasm)
   Genes: UGA1

5. aspartate transaminase (r_0216)
   2-oxoglutarate + L-aspartate ⇌ L-glutamate + oxaloacetate  (cytoplasm)
   Genes: AAT2

6. glutamate dehydrogenase (NAD) (r_0470)
   H2O + L-glutamate + NAD → 2-oxoglutarate + ammonium + H+ + NADH  (cytoplasm)
   Genes: GDH2

7. glutamate dehydrogenase (NADP) (r_0471)
   2-oxoglutarate + ammonium + H+ + NADPH → H2O + L-glutamate + NADP(+)  (cytoplasm)
   Genes: GDH3 or GDH1

8. glutamine synthetase (r_0476)
   ammonium + ATP + L-glutamate → ADP + H+ + L-glutamine + phosphate  (cytoplasm)
   Genes: GLN1

9. asparagine synthase (glutamine-hydrolysing) (r_0211)
   ATP + H2O + L-aspartate + L-glutamine → AMP + diphosphate + H+ + L-asparagine + L-glutamate  (cytoplasm)
   Genes: ASN2 or ASN1

10. L-asparaginase (r_0679)
   H2O + L-asparagine → ammonium + L-aspartate  (cytoplasm)
   Genes: ASP1

11. glutamate synthase (NADH2) (r_0472)
   2-oxoglutarate + H+ + L-glutamine + NADH → 2 L-glutamate + NAD  (cytoplasm)
   Genes: GLT1

12. succinate-semialdehyde dehydrogenase (NADP) (r_1023)
   H2O + NADP(+) + succinic semialdehyde → 2 H+ + NADPH + succinate  (cytoplasm)
   Genes: UGA2

Genes: PUT2, UGA1, ASN2, ASN1, AAT2, GDH2, GDH3, GDH1, GLT1, GLN1, ALT1, ASP1, UGA2